Lipopolysaccharide biosynthesis in Escherichia coli SEPT362
Subsystem of AGORA2 Escherichia coli SEPT362, a genome-scale metabolic model of Escherichia coli SEPT362, version 2.01. It holds 30 reactions and 20 genes.

reaction | equation | compartment | EC | gene rule | PMID
KDOPSr: 3-deoxy-D-manno-octulosonic-acid 8-phosphate synthease, reversible | D-Arabinose 5-phosphate + H2O + Phosphoenolpyruvate ⇌ 3-Deoxy-D-manno-octulosonate 8-phosphate + phosphate | cytosol | 2.5.1.55 | A364_RS18280 | -
KDOPP: 3-deoxy-manno-octulosonate-8-phosphatase | H2O + 3-Deoxy-D-manno-octulosonate 8-phosphate → 3-Deoxy-D-manno-2-octulosonate + phosphate | cytosol | 3.1.3.45 | A364_RS08650 | -
KDOCT2: 3-deoxy-manno-octulosonate cytidylyltransferase | CTP + 3-Deoxy-D-manno-2-octulosonate → CMP-3-deoxy-D-manno-octulosonate + Diphosphate | cytosol | 2.7.7.38 | A364_RS19580 | -
CDOSKT: 3-deoxy-D-manno-octulosonic acid transferase | CMP-3-deoxy-D-manno-octulosonate + KDO-lipid IV(A) ⇌ CMP + H+ + KDO(2)-lipid IV(A) | cytosol | 2.4.99.13 | - | -
EDTXS1: Endotoxin Synthesis (lauroyl transferase) | Dodecanoyl-ACP (n-C12:0ACP) + KDO(2)-lipid IV(A) → acyl carrier protein + KDO(2)-lipid IV(A) with laurate | cytosol | 2.3.1.- | A364_RS18990 or A364_RS12970 or A364_RS15525 | -
EDTXS2: Endotoxin Synthesis (myristoyl transferase) | KDO(2)-lipid IV(A) with laurate + Myristoyl-ACP (n-C14:0ACP) → acyl carrier protein + KDO(2)-lipid (A) | cytosol | 2.3.1.- | - | -
HEPT1: heptosyltransferase I (LPS core synthesis) | ADP-L-glycero-D-manno-heptose + KDO(2)-lipid (A) → ADP + H+ + heptosyl-kdo2-lipidA | cytosol | 2.4.1.- | A364_RS06515 | -
HEPT2: heptosyltransferase II (LPS core synthesis) | ADP-L-glycero-D-manno-heptose + heptosyl-kdo2-lipidA → ADP + H+ + heptosyl-heptosyl-kdo2-lipidA | cytosol | 2.4.1.- | A364_RS06520 | -
HEPK1: LPS heptose kinase I (LPS core synthesis) | ATP + heptosyl-heptosyl-kdo2-lipidA → ADP + H+ + phospho-heptosyl-heptosyl-kdo2-lipidA | cytosol | 2.7.1.166 | A364_RS06480 | -
HEPT3: heptosyltransferase III (LPS core synthesis) | ADP-L-glycero-D-manno-heptose + phospho-heptosyl-heptosyl-kdo2-lipidA → ADP + H+ + heptosyl-phospho-heptosyl-heptosyl-kdo2-lipidA | cytosol | 2.4.1.- | A364_RS06470 | -
HEPK2: LPS heptose kinase II (LPS core synthesis) | ATP + heptosyl-phospho-heptosyl-heptosyl-kdo2-lipidA → ADP + H+ + phospho-heptosyl-phospho-heptosyl-heptosyl-kdo2-lipidA | cytosol | 2.7.1.167 | A364_RS06495 | -
MOAT3C: 3-deoxy-D-manno-octulosonic acid transferase III (LPS core biosynthesis) | CMP-3-deoxy-D-manno-octulosonate + phospho-heptosyl-phospho-heptosyl-heptosyl-kdo2-lipidA → CMP + H+ + kdo-phospho-heptosyl-phospho-heptosyl-heptosyl-kdo2-lipidA | cytosol | 2.4.99.12 | - | -
RHAT1: rhamnosyltransferase I (LPS core biosynthesis) | dTDP-L-rhamnose + kdo-phospho-heptosyl-phospho-heptosyl-heptosyl-kdo2-lipidA → dTDP + H+ + inner core oligosaccharide lipid A (E coli) | cytosol | 2.4.1.- | - | -
GLCTR1: glucosyltransferase I (LPS core synthesis) | inner core oligosaccharide lipid A (E coli) + UDPglucose → glucosyl-inner core oligosaccharide lipid A + H+ + UDP | cytosol | 2.4.1.- | A364_RS06475 | -
GALT1: galactosyltransferase I (LPS core synthesis) | glucosyl-inner core oligosaccharide lipid A + UDPglucose → galactosyl-glucosyl-inner core oligosaccharide lipid A + H+ + UDP | cytosol | 2.4.1.- | - | -
GLCTR2: glucosyltransferase II (LPS core synthesis) | galactosyl-glucosyl-inner core oligosaccharide lipid A + UDPglucose → glucosyl-galactosyl-glucosyl-inner core oligosaccharide lipid A + H+ + UDP | cytosol | 2.4.1.- | - | -
GLCTR3: glucosyltransferase III (LPS core synthesis) | glucosyl-galactosyl-glucosyl-inner core oligosaccharide lipid A + UDPglucose → glucosyl-glucosyl-galactosyl-glucosyl-inner core oligosaccharide lipid A + H+ + UDP | cytosol | 2.4.1.- | A364_RS06500 | -
HEPT4: heptosyltransferase IV (LPS core synthesis) | ADP-L-glycero-D-manno-heptose + glucosyl-glucosyl-galactosyl-glucosyl-inner core oligosaccharide lipid A → ADP + core oligosaccharide lipid A + H+ | cytosol | 2.4.1.56 | - | -
MOAT: 3-deoxy-D-manno-octulosonic acid transferase | CMP-3-deoxy-D-manno-octulosonate + 2,3,23-Tetrakis(beta-hydroxymyristoyl)-D-glucosaminyl-1,6-beta-D-glucosamine 1,4-bisphosphate → CMP + H+ + KDO-lipid IV(A) | cytosol | 2.4.99.12 | - | -
S7PIr: sedoheptulose 7-phosphate isomerase (reversible) | Sedoheptulose 7-phosphate ⇌ D-Glycero-D-manno-heptose 7-phosphate | cytosol | 5.3.1.- | - | -
GMHEPK: D-glycero-D-manno-heptose 7-phosphate kinase | ATP + D-Glycero-D-manno-heptose 7-phosphate → ADP + D-Glycero-D-manno-heptose 1,7-bisphosphate + H+ | cytosol | 2.7.1.167, 2.7.7.70 | - | -
GMHEPPA: D-glycero-D-manno-heptose 1,7-bisphosphate phosphatase | D-Glycero-D-manno-heptose 1,7-bisphosphate + H2O → D-Glycero-D-manno-heptose 1-phosphate + phosphate | cytosol | 3.1.3.82, 3.1.3.83 | A364_RS23215 | -
GMHEPAT: D-glycero-D-manno-hepose 1-phosphate adenyltransferase | ATP + D-Glycero-D-manno-heptose 1-phosphate + H+ → ADP-D-glycero-D-manno-heptose + Diphosphate | cytosol | 2.7.1.167, 2.7.7.70 | - | -
AGMHE: ADP-D-glycero-D-manno-heptose epimerase | ADP-D-glycero-D-manno-heptose → ADP-L-glycero-D-manno-heptose | cytosol | 5.1.3.20 | A364_RS06525 | -
TDPDRRr: dTDP-4-dehydrorhamnose reductase, reversible | dTDP-4-dehydro-6-deoxy-L-mannose(2-) + H+ + NADPH ⇌ dTDP-L-rhamnose + NADP+ | cytosol | 1.1.1.133 | - | -
UHGADA: UDP-3-O-acetylglucosamine deacetylase | H2O + UDP-3-O-(3-hydroxytetradecanoyl)-N-acetylglucosamine → Acetate + UDP-3-O-(3-hydroxytetradecanoyl)-D-glucosamine | cytosol | 3.5.1.108 | A364_RS23735 | -
U23GAAT: UDP-3-O-(3-hydroxymyristoyl)glucosamine acyltransferase | (R)-3-Hydroxytetradecanoyl-[acyl-carrier protein] + UDP-3-O-(3-hydroxytetradecanoyl)-D-glucosamine → acyl carrier protein + H+ + UDP-2,3-bis(3-hydroxytetradecanoyl)glucosamine | cytosol | 2.3.1.191 | A364_RS23325 | -
LPADSS: Lipid A disaccaride synthase | 2,3-Bis(3-hydroxytetradecanoyl)-beta-D-glucosaminyl 1-phosphate + UDP-2,3-bis(3-hydroxytetradecanoyl)glucosamine → H+ + Lipid A Disaccharide + UDP | cytosol | 2.4.1.182 | A364_RS23310 | -
TDSK: Tetraacyldisaccharide 4kinase | ATP + Lipid A Disaccharide → ADP + H+ + 2,3,23-Tetrakis(beta-hydroxymyristoyl)-D-glucosaminyl-1,6-beta-D-glucosamine 1,4-bisphosphate | cytosol | 2.7.1.130 | A364_RS19595 | -
USHD: UDP-sugar hydrolase | H2O + UDP-2,3-bis(3-hydroxytetradecanoyl)glucosamine → 2 H+ + 2,3-Bis(3-hydroxytetradecanoyl)-beta-D-glucosaminyl 1-phosphate + UMP | cytosol | 3.6.1.45 | A364_RS21700 | -

Genes: A364_RS06525, A364_RS18990, A364_RS12970, A364_RS15525, A364_RS06475, A364_RS06500, A364_RS23215, A364_RS06480, A364_RS06495, A364_RS06515, A364_RS06520, A364_RS06470, A364_RS19580, A364_RS08650, A364_RS18280, A364_RS23310, A364_RS19595, A364_RS23325, A364_RS23735, A364_RS21700